One subsystem of KBase model GCF_000250675.2, a genome-scale metabolic model of Nocardia brasiliensis ATCC 700358: 19 reactions and 24 genes.
The model file names no subsystems; reactions are grouped by the subsystem or pathway that their identifiers have in BiGG, VMH, KEGG or MetaCyc, so a group may be only a fragment of its pathway.

1. beta-D-Glucose:NAD+ 1-oxoreductase, EC 1.1.1.118, 1.1.1.47
   NAD + beta-D-Glucose <=> NADH + H+ + Gluconolactone  (cytosol)
   Genes: O3I_RS13520
   KEGG R01520

2. beta-D-Glucose:NADP+ 1-oxoreductase, EC 1.1.1.119, 1.1.1.47
   NADP + beta-D-Glucose <=> NADPH + H+ + Gluconolactone  (cytosol)
   Genes: O3I_RS13520
   KEGG R01521

3. D-Glucono-1,5-lactone lactonohydrolase, EC 3.1.1.17
   H2O + Gluconolactone => H+ + GLCN  (cytosol)
   Genes: O3I_RS14955
   KEGG R01519

4. D-gluconate hydro-lyase (2-dehydro-3-deoxy-D-gluconate-forming), EC 4.2.1.140, 4.2.1.39
   GLCN => H2O + 2-keto-3-deoxygluconate  (cytosol)
   Genes: O3I_RS14975
   KEGG R01538

5. ATP:2-dehydro-3-deoxy-D-gluconate 6-phosphotransferase, EC 2.7.1.178, 2.7.1.45
   ATP + 2-keto-3-deoxygluconate <=> ADP + H+ + 2-Keto-3-deoxy-6-phosphogluconate  (cytosol)
   Genes: O3I_RS14965 and O3I_RS13400
   KEGG R01541

6. 2-dehydro-3-deoxy-D-gluconate-6-phosphate D-glyceraldehyde-3-phosphate-lyase, EC 4.1.2.-, 4.1.2.14
   2-Keto-3-deoxy-6-phosphogluconate <=> Pyruvate + Glyceraldehyde3-phosphate  (cytosol)
   Genes: O3I_RS14960 and O3I_RS13415
   KEGG R05605

7. sedoheptulose-7-phosphate:D-glyceraldehyde-3-phosphate glyceronetransferase, EC 2.2.1.2
   Glyceraldehyde3-phosphate + Sedoheptulose7-phosphate <=> D-fructose-6-phosphate + D-Erythrose4-phosphate  (cytosol)
   Genes: O3I_RS28075
   KEGG R08575

8. 2-deoxy-D-ribose-5-phosphate acetaldehyde-lyase (D-glyceraldehyde-3-phosphate-forming), EC 4.1.2.4
   deoxyribose-5-phosphate <=> Acetaldehyde + Glyceraldehyde3-phosphate  (cytosol)
   Genes: O3I_RS39145
   KEGG R01066

9. Sedoheptulose-7-phosphate:D-glyceraldehyde-3-phosphate glycolaldehyde transferase, EC 2.2.1.1
   Glyceraldehyde3-phosphate + Sedoheptulose7-phosphate <=> ribose-5-phosphate + D-Xylulose5-phosphate  (cytosol)
   Genes: O3I_RS28070
   KEGG R01641

10. D-ribose-5-phosphate aldose-ketose-isomerase, EC 5.3.1.6
   ribose-5-phosphate <=> D-Ribulose5-phosphate  (cytosol)
   Genes: O3I_RS08820
   KEGG R01056

11. D-Ribulose-5-phosphate 3-epimerase, EC 5.1.3.1
   D-Ribulose5-phosphate <=> D-Xylulose5-phosphate  (cytosol)
   Genes: O3I_RS28280
   KEGG R01529

12. D-Xylulose 5-phosphate D-glyceraldehyde-3-phosphate-lyase (adding phosphate; acetyl-phosphate-forming), EC 4.1.2.22, 4.1.2.9
   Phosphate + D-Xylulose5-phosphate => H2O + Glyceraldehyde3-phosphate + Acetylphosphate  (cytosol)
   Genes: O3I_RS08915
   KEGG R01621

13. ATP:D-ribose 5-phosphotransferase, EC 2.7.1.15
   ATP + D-Ribose <=> ADP + H+ + ribose-5-phosphate  (cytosol)
   Genes: O3I_RS09360 and O3I_RS15500 and O3I_RS21225
   KEGG R01051

14. ATP:D-ribose-5-phosphate diphosphotransferase, EC 2.7.6.1
   ATP + ribose-5-phosphate <=> AMP + H+ + PRPP  (cytosol)
   Genes: O3I_RS37105
   KEGG R01049

15. ATP:D-Gluconate 6-phosphotransferase, EC 2.7.1.12
   ATP + GLCN <=> ADP + H+ + 6-Phospho-D-gluconate  (cytosol)
   Genes: O3I_RS16995 and O3I_RS36795
   KEGG R01737

16. 6-Phospho-D-gluconate:NADP+ 2-oxidoreductase (decarboxylating), EC 1.1.1.351, 1.1.1.44
   NADP + 6-Phospho-D-gluconate => NADPH + CO2 + D-Ribulose5-phosphate  (cytosol)
   Genes: O3I_RS33220 and O3I_RS40750
   KEGG R01528

17. Deoxyribokinase, EC 2.7.1.15
   ADP + H+ + deoxyribose-5-phosphate <=> ATP + Thyminose  (cytosol)
   Genes: O3I_RS09360 and O3I_RS15500 and O3I_RS21225
   KEGG R02750

18. beta-D-Glucose-6-phosphate:NADP+ 1-oxoreductase, EC 1.1.1.49
   NADP + beta-D-Glucose 6-phosphate <=> NADPH + H+ + 6-phospho-D-glucono-1-5-lactone  (cytosol)
   Genes: O3I_RS28080
   KEGG R02736

19. 6-Phospho-D-glucono-1,5-lactone lactonohydrolase, EC 3.1.1.31
   H2O + 6-phospho-D-glucono-1-5-lactone => H+ + 6-Phospho-D-gluconate  (cytosol)
   Genes: O3I_RS28090 or O3I_RS14540
   KEGG R02035

Genes: O3I_RS14975, O3I_RS13520, O3I_RS14960, O3I_RS13415, O3I_RS08820, O3I_RS09360, O3I_RS15500, O3I_RS21225, O3I_RS14965, O3I_RS13400, O3I_RS28280, O3I_RS28090, O3I_RS14540, O3I_RS28075, O3I_RS39145, O3I_RS37105, O3I_RS33220, O3I_RS40750, O3I_RS08915, O3I_RS28070, O3I_RS16995, O3I_RS36795, O3I_RS28080, O3I_RS14955

Subsystem: Pentose phosphate pathway